Glycine, serine and threonine metabolism in Frigoribacterium sp. Leaf8
Subsystem of Frigoribacterium sp. Leaf8 (dtriadis/ModelSEEDpy), a genome-scale metabolic model of Frigoribacterium sp. Leaf8. It holds 25 reactions and 35 genes.
The model file names no subsystems; reactions are grouped by the subsystem or pathway that their identifiers have in BiGG, VMH, KEGG or MetaCyc, so a group may be only a fragment of its pathway.

reaction | equation | compartment | EC | gene rule | PMID
ATP:L-aspartate 4-phosphotransferase | ATP + L-Aspartate <-> ADP + 4-Phospho-L-aspartate | cytosol | 2.7.2.4 | ASL10_RS08940 | -
L-Aspartate-4-semialdehyde:NADP+ oxidoreductase (phosphorylating) | NADPH + H+ + 4-Phospho-L-aspartate -> NADP + Phosphate + L-Aspartate4-semialdehyde | cytosol | 1.2.1.11 | ASL10_RS08935 | -
L-Homoserine:NAD+ oxidoreductase | NAD + L-Homoserine <-> NADH + H+ + L-Aspartate4-semialdehyde | cytosol | 1.1.1.3 | ASL10_RS07245 | -
L-Homoserine:NADP+ oxidoreductase | NADP + L-Homoserine <-> NADPH + H+ + L-Aspartate4-semialdehyde | cytosol | 1.1.1.3 | ASL10_RS07245 | -
ATP:(R)-glycerate 3-phosphotransferase | ATP + Glycerate -> ADP + H+ + 3-Phosphoglycerate | cytosol | 2.7.1.31 | ASL10_RS12980 | -
3-Phospho-D-glycerate:NAD+ 2-oxidoreductase | NAD + 3-Phosphoglycerate <-> NADH + H+ + 3-Phosphonooxypyruvate | cytosol | 1.1.1.95 | ASL10_RS02410 or ASL10_RS06555 or ASL10_RS08175 or ASL10_RS09945 | -
3-Phosphoserine:2-oxoglutarate aminotransferase | 2-Oxoglutarate + phosphoserine <-> L-Glutamate + 3-Phosphonooxypyruvate | cytosol | 2.6.1.52 | ASL10_RS00255 | -
Sarcosine:oxygen oxidoreductase (demethylating) | H2O + O2 + Sarcosine -> H2O2 + Glycine + Formaldehyde | cytosol | 1.5.3.1 | ASL10_RS06370 or ASL10_RS10875 | -
5,10-Methylenetetrahydrofolate:glycine hydroxymethyltransferase | H2O + Glycine + 5-10-Methylenetetrahydrofolate <-> L-Serine + Tetrahydrofolate | cytosol | 2.1.2.1 | ASL10_RS00670 | -
L-serine ammonia-lyase | L-Serine -> NH3 + Pyruvate | cytosol | 4.2.1.13, 4.3.1.17, 4.3.1.19 | ASL10_RS13470 or (ASL10_RS09565 and ASL10_RS09565) | -
L-Serine:pyruvate aminotransferase | Pyruvate + L-Serine <-> L-Alanine + Hydroxypyruvate | cytosol | 2.6.1.51 | ASL10_RS02100 | -
L-serine hydro-lyase [adding 1-C-(indol-3-yl)glycerol 3-phosphate; L-tryptophan and glyceraldehyde-3-phosphate-forming] | L-Serine + Indoleglycerol phosphate -> H2O + L-Tryptophan + Glyceraldehyde3-phosphate | cytosol | 4.2.1.20 | ASL10_RS05820 and ASL10_RS05815 | -
L-serine hydro-lyase (adding homocysteine; L-cystathionine-forming) | L-Serine + Homocysteine <-> H2O + (2R)-2-azaniumyl-4-{[(2R)-2-azaniumyl-2-carboxylatoethyl]sulfanyl}butanoate | cytosol | 4.2.1.22 | ASL10_RS09080 | -
S-aminomethyldihydrolipoylprotein:(6S)-tetrahydrofolate aminomethyltransferase (ammonia-forming) | Tetrahydrofolate + S-Aminomethyldihydrolipoylprotein -> NH3 + 5-10-Methylenetetrahydrofolate + Dihydrolipolprotein | cytosol | 2.1.2.10 | ASL10_RS13205 and ASL10_RS13210 | -
glycine:lipoylprotein oxidoreductase (decarboxylating and acceptor-aminomethylating) | Glycine + H+ + Lipoylprotein -> CO2 + S-Aminomethyldihydrolipoylprotein | cytosol | 1.4.4.2 | ASL10_RS13200 | -
L-threonine acetaldehyde-lyase (glycine-forming) | L-Threonine <-> Glycine + Acetaldehyde | cytosol | 4.1.2.5 | ASL10_RS14690 | -
L-Allothreonine acetaldehyde-lyase | L-Allothreonine <-> Glycine + Acetaldehyde | cytosol | 4.1.2.48, 4.1.2.49, 4.1.2.5 | ASL10_RS14690 | -
Succinyl-CoA:glycine C-succinyl-transferase(decarboxylating) | Glycine + H+ + Succinyl-CoA -> CoA + CO2 + 5-Aminolevulinate | cytosol | 2.3.1.37 | - | -
ATP:L-homoserine O-phosphotransferase | ATP + L-Homoserine -> ADP + H+ + O-Phospho-L-homoserine | cytosol | 2.7.1.39 | ASL10_RS07235 | -
O-phospho-L-homoserine phosphate-lyase (adding water;L-threonine-forming) | H2O + O-Phospho-L-homoserine -> Phosphate + L-Threonine | cytosol | 4.2.3.1, 4.2.99.2 | ASL10_RS07240 | -
L-threonine ammonia-lyase (2-oxobutanoate-forming) | L-Threonine -> NH3 + 2-Oxobutyrate | cytosol | 4.3.1.19 | ASL10_RS13470 | -
O-phospho-L-serine phosphohydrolase | H2O + phosphoserine -> Phosphate + L-Serine | cytosol | 3.1.3.3 | ASL10_RS05565 or ASL10_RS10295 | -
L-cystathionine cysteine-lyase (deaminating; 2-oxobutanoate-forming) | H2O + Cystathionine -> NH3 + L-Cysteine + 2-Oxobutyrate | cytosol | 4.4.1.1 | ASL10_RS09075 | -
D-serine ammonia-lyase | D-Serine -> NH3 + Pyruvate | cytosol | 4.3.1.18 | ASL10_RS00865 | -
choline dehydrogenase | NAD + Choline <-> NADH + H+ + Betaine aldehyde | cytosol | 1.1.1.1 | ASL10_RS00455 or ASL10_RS02370 or ASL10_RS03285 or ASL10_RS04065 or ASL10_RS04320 or ASL10_RS04340 or ASL10_RS09790 | -